Lysine metabolism in Clostridioides difficile CD37
Subsystem of AGORA2 Clostridioides difficile CD37, a genome-scale metabolic model of Clostridioides difficile CD37, version 2.01. It holds 13 reactions and 29 genes.

1. Lysine biosynthesis AAA pathway 2/AcetylCoA to Lysine (ACCOALYS2)
   N2-Acetyl-L-aminoadipyl-delta-phosphate + Nicotinamide adenine dinucleotide phosphate - reduced → N2-Acetyl-L-aminoadipate semialdehyde + Nicotinamide adenine dinucleotide phosphate + hydrogenphosphate  (cytosol)
   Genes: MUI_RS0106885 or KNZ77_RS16025 [WP_003422061.1]

2. N2-(D-1-carboxylethyl)-L-lysine:NADP+ oxidoreductase (L-lysine-forming) (CELYSOR)
   Water + Lysopine + Nicotinamide adenine dinucleotide phosphate ⇌ proton + L-lysine + Nicotinamide adenine dinucleotide phosphate - reduced + Pyruvate  (cytosol)
   Genes: MUI_RS0101160 or proC [WP_003434098.1] or WP_009898446.1 or MUI_RS0114895

3. Lysine 2,3-aminomutase (EC 5.4.3.2) (LYSAM)
   L-lysine ⇌ (3S)-3,6-Diaminohexanoate  (cytosol)
   Genes: MUI_RS0110320

4. lysine decarboxylase (LYSDC), EC 4.1.1.18
   proton + L-lysine → 1,5-Diaminopentane + Carbon dioxide  (cytosol)
   Genes: MUI_RS0104515 or KNZ77_RS17865 [WP_003435882.1] or KNZ77_RS04770 [WP_003437158.1]

5. 4-hydroxy-tetrahydrodipicolinate synthase (4HTHDS)
   L-Aspartate 4-semialdehyde + Pyruvate ⇌ 4-hydroxy-tetrahydrodipicolinate + Water + proton  (cytosol)
   Genes: 1125976.4.1345.peg or 1125976.4.1347.peg or 1125976.4.1740.peg or 1125976.4.2247.peg

6. 4-hydroxy-tetrahydrodipicolinate reductase (4HTHDR)
   4-hydroxy-tetrahydrodipicolinate + proton + Nicotinamide adenine dinucleotide - reduced ⇌ Water + Nicotinamide adenine dinucleotide + 2,3,4,5-Tetrahydrodipicolinate  (cytosol)
   Genes: 1125976.4.1341.peg or 1125976.4.1344.peg

7. L,L-diaminopimelate aminotransferase (irreversible) (26DAPLLATi)
   L-glutamate + Water + proton + 2,3,4,5-Tetrahydrodipicolinate → LL-2,6-Diaminoheptanedioate + 2-Oxoglutarate  (cytosol)
   Genes: 1125976.4.1343.peg

8. diaminopimelate epimerase (DAPE), EC 5.1.1.7
   LL-2,6-Diaminoheptanedioate ⇌ meso-2,6-Diaminoheptanedioate  (cytosol)
   Genes: WP_009898106.1 or MUI_RS0115600 or dapF [WP_016729395.1]

9. Acetyl-L,L-diaminopimelate aminotransferase (ACEDIPIT), EC 2.6.1.-
   2-Oxoglutarate + N6-Acetyl-LL-2,6-diaminoheptanedioate ⇌ N Acetyl L 2 amino 6 oxopimelate + L-glutamate  (cytosol)
   Genes: 1125976.4.1349.peg or 1125976.4.1642.peg or 1125976.4.1912.peg or 1125976.4.2415.peg or 1125976.4.3544.peg

10. homocitrate synthase (HCITS), EC 2.3.3.14
   Acetyl-CoA + 2-Oxoglutarate + Water → Coenzyme A + proton + Homocitrate  (cytosol)
   Genes: MUI_RS0104780 or nifV [WP_003418528.1]

11. 2,3,4,5-Tetrahydrodipicolinate:NAD+ oxidoreductase (THDPOR)
   Nicotinamide adenine dinucleotide + 2,3,4,5-Tetrahydrodipicolinate ⇌ 2,3-Dihydrodipicolinate + proton + Nicotinamide adenine dinucleotide - reduced  (cytosol)
   Genes: WP_009895461.1

12. dihydrodipicolinate reductase (NADPH) (DHDPRy), EC 1.3.1.26
   2,3-Dihydrodipicolinate + proton + Nicotinamide adenine dinucleotide phosphate - reduced → Nicotinamide adenine dinucleotide phosphate + 2,3,4,5-Tetrahydrodipicolinate  (cytosol)
   Genes: WP_009895461.1

13. N-acetyl-L,L-diaminopimelate deacetylase irreversible (DAPDAi)
   Water + N6-Acetyl-LL-2,6-diaminoheptanedioate → LL-2,6-Diaminoheptanedioate + Acetate  (cytosol)
   Genes: 1125976.4.2994_17.peg

Genes: 1125976.4.1343.peg, 1125976.4.1341.peg, 1125976.4.1344.peg, 1125976.4.1345.peg, 1125976.4.1347.peg, 1125976.4.1740.peg, 1125976.4.2247.peg, MUI_RS0106885, KNZ77_RS16025, 1125976.4.1349.peg, 1125976.4.1642.peg, 1125976.4.1912.peg, 1125976.4.2415.peg, 1125976.4.3544.peg, MUI_RS0101160, proC, WP_009898446.1, MUI_RS0114895, 1125976.4.2994_17.peg, WP_009898106.1, MUI_RS0115600, dapF, WP_009895461.1, MUI_RS0104780, nifV, MUI_RS0110320, MUI_RS0104515, KNZ77_RS17865, KNZ77_RS04770